One subsystem of Path2Models BMID000000142242, a genome-scale metabolic model of Streptococcus pneumoniae serotype 1 (strain INV104): 1 reaction and 1 gene.
The model assigns no subsystems; reactions are grouped by the KEGG pathway of their KEGG reaction, so a group may be only a fragment of its pathway. Arrows are two-way because the pipeline did not curate directions.

reaction | equation | compartment | EC | gene rule | PMID
Phosphonoacetate phosphonohydrolase | H2O + hydrogen phosphonatoacetate(2-) <=> H(+) + acetate + phosphate | intracellular | 3.11.1.2 | INV104_13690 | -

Subsystem: Phosphonate and phosphinate metabolism